Citric acid cycle in Pseudomonas aeruginosa DQ8
Subsystem of AGORA2 Pseudomonas aeruginosa DQ8, a genome-scale metabolic model of Pseudomonas aeruginosa DQ8, version 2.01. It holds 24 reactions and 30 genes.
Reactions are grouped by the subsystem they have in other AGORA2 strains.

reaction | equation | compartment | EC | gene rule | PMID
SUCD4: succinate dehyrdogenase | FADH2 + Ubiquinone-8 <-> FAD + Ubiquinol-8 | cytoplasm | 1.3.99.1 | (B350_RS0123075 and (WP_003087407.1 or B350_RS0123070)) or B350_RS0123060 or B350_RS0123065 | -
3CARLPDH: 3-Carboxy-1-hydroxypropyl-ThPP:lipoamide | 3-Carboxy-1-hydroxypropyl-ThPP + lipoamide <-> S-Succinyldihydrolipoamide + Thiamine diphosphate | cytoplasm | 1.2.4.2 | 1211113.3.4443_11.peg or 1211113.3.4444_12.peg or 1211113.3.4445_13.peg | -
r0163c: 2-oxoglutarate dehydrogenase | 2-Oxoglutarate + H+ + Thiamine diphosphate -> 3-Carboxy-1-hydroxypropyl-ThPP + CO2 | cytoplasm | 1.2.4.2 | 1211113.3.4443_11.peg or 1211113.3.4444_12.peg or 1211113.3.4445_13.peg | -
ACONTa: aconitase (half-reaction A, Citrate hydro-lyase) | Citrate <-> cis-Aconitate + H2O | cytoplasm | 4.2.1.3 | B350_RS0117240 or (unknown gene and B350_RS0117240) | -
ACONTb: aconitase (half-reaction B, Isocitrate hydro-lyase) | cis-Aconitate + H2O <-> Isocitrate | cytoplasm | 4.2.1.3 | B350_RS0117240 or (B350_RS0117240 and unknown gene) | -
ICDHy: Isocitrate Dehydrogenase (NADP) | Isocitrate + NADP+ -> 2-Oxoglutarate + CO2 + NADPH | cytoplasm | 1.1.1.42 | 1211113.3.770_10.peg or 1211113.3.770_10.peg or 1211113.3.771_7.peg | -
ICL: Isocitrate lyase | Isocitrate -> glyoxylate + Succinate | cytoplasm | 4.1.3.1 | 1211113.3.759_41.peg | -
SUCD1i: succinate dehydrogenase | FAD + Succinate -> FADH2 + Fumarate | cytoplasm | - | - | -
FRD7: fumarate reductase | Fumarate + Ubiquinol-8 -> Ubiquinone-8 + Succinate | cytoplasm | 1.3.99.1 | - | -
SUCDi: succinate dehydrogenase (irreversible) | Ubiquinone-8 + Succinate -> Fumarate + Ubiquinol-8 | cytoplasm | 1.3.5.2 | 1211113.3.4439_29.peg or 1211113.3.4440_33.peg | -
FUM: Fumarase | Fumarate + H2O <-> L-malate | cytoplasm | 4.2.1.2 | 1211113.3.3121_36.peg or 1211113.3.3619_36.peg or 1211113.3.5093_34.peg | -
MALFADOi: (S)-Malate:FAD oxidoreductase, irreversible | FAD + L-malate -> FADH2 + Oxaloacetate | cytoplasm | - | WP_003102300.1 or B350_RS0124930 or B350_RS0128445 or WP_003099345.1 | -
CS: citrate synthase | Acetyl-CoA + H2O + Oxaloacetate -> Citrate + CoA + H+ | cytoplasm | 2.3.3.1, 2.3.3.16, 2.3.3.3 | - | -
CITL: Citrate Lyase | Citrate -> Acetate + Oxaloacetate | cytoplasm | 4.1.3.6 | - | -
MDH: Malate Dehydrogenase | L-malate + NAD+ <-> H+ + NADH + Oxaloacetate | cytoplasm | 1.1.1.299, 1.1.1.37 | - | -
OAACLi: ITP oxaloacetate carboxy lyase adding ITP phosphoenolpyruvate forming, irreversible | ITP(3-) + Oxaloacetate -> CO2 + IDP(3-) + Phosphoenolpyruvate | cytoplasm | - | WP_003098292.1 or B350_RS0122455 | -
PPCKr: phosphoenolpyruvate carboxykinase | ATP + Oxaloacetate <-> ADP + CO2 + Phosphoenolpyruvate | cytoplasm | 4.1.1.49 | - | -
OAASr: Oxaloacetate synthase, reversible | Citrate + CoA + H+ <-> Acetyl-CoA + H2O + Oxaloacetate | cytoplasm | 2.3.3.1, 2.3.3.3, 4.1.3.7 | 1211113.3.4438.peg | -
MDH2: Malate dehydrogenase (ubiquinone 8 as acceptor) | L-malate + Ubiquinone-8 -> Oxaloacetate + Ubiquinol-8 | cytoplasm | 1.1.5.4 | 1211113.3.4797_40.peg or 1211113.3.5483_40.peg | -
MDH3: Malate dehydrogenase (menaquinone 8 as acceptor) | L-malate + Menaquinone 8 -> Menaquinol 8 + Oxaloacetate | cytoplasm | 1.1.5.4 | 1211113.3.4797_40.peg or 1211113.3.5483_40.peg | -
ME1: malic enzyme (NAD) | L-malate + NAD+ -> CO2 + NADH + Pyruvate | cytoplasm | 1.1.1.38 | B350_RS0108025 or WP_003103761.1 | -
SUCDimq: succinate dehydrogenase (irreversible) (menaquinone8) | Menaquinone 8 + Succinate -> Fumarate + Menaquinol 8 | cytoplasm | - | 1211113.3.4439_29.peg or 1211113.3.4440_33.peg | -
SUCOAS: succinyl-CoA synthetase (ADP-forming) | ATP + CoA + Succinate <-> ADP + phosphate + Succinyl-CoA | cytoplasm | 6.2.1.5 | 1211113.3.4446_21.peg or 1211113.3.4447_20.peg | -
r0556ci: succinyl-CoA:enzyme N6-(dihydrolipoyl)lysine S-succinyltransferase, irreversible | dihydrolipoamide + Succinyl-CoA -> S-Succinyldihydrolipoamide + CoA | cytoplasm | - | 1211113.3.4443_11.peg or 1211113.3.4444_12.peg or 1211113.3.4445_13.peg | -

Genes: 1211113.3.4443_11.peg, 1211113.3.4444_12.peg, 1211113.3.4445_13.peg, B350_RS0117240, 1211113.3.3121_36.peg, 1211113.3.3619_36.peg, 1211113.3.5093_34.peg, 1211113.3.770_10.peg, 1211113.3.771_7.peg, 1211113.3.759_41.peg, WP_003102300.1, B350_RS0124930, B350_RS0128445, WP_003099345.1, 1211113.3.4797_40.peg, 1211113.3.5483_40.peg, B350_RS0108025, WP_003103761.1, WP_003098292.1, B350_RS0122455, 1211113.3.4438.peg, B350_RS0123075, WP_003087407.1, B350_RS0123070, B350_RS0123060, B350_RS0123065, 1211113.3.4439_29.peg, 1211113.3.4440_33.peg, 1211113.3.4446_21.peg, 1211113.3.4447_20.peg